Cardiolipin Biosynthesis CL(i-13:0/16:0/i-16:0/a-25:0) (SMP0315495)

Organism: Mus musculus
Category: Metabolite Pathway / Metabolic

Summary
Cardiolipin (CL) is an important component of the inner mitochondrial membrane where it constitutes about 20% of the total lipid composition. It is essential for the optimal function of numerous enzymes that are involved in mitochondrial energy metabolism (Wikipedia). Cardiolipin biosynthesis occurs mainly in the mitochondria, but there also exists an alternative synthesis route for CDP-diacylglycerol that takes place in the endoplasmic reticulum. This second route may supplement this pathway. All membrane-localized enzymes are coloured dark green in the image. First, dihydroxyacetone phosphate (or glycerone phosphate) from glycolysis is used by the cytosolic enzyme glycerol-3-phosphate dehydrogenase [NAD(+)] to synthesize sn-glycerol 3-phosphate. Second, the mitochondrial outer membrane enzyme glycerol-3-phosphate acyltransferase esterifies an acyl-group to the sn-1 position of sn-glycerol 3-phosphate to form 1-acyl-sn-glycerol 3-phosphate (lysophosphatidic acid or LPA). Third, the enzyme 1-acyl-sn-glycerol-3-phosphate acyltransferase converts LPA into phosphatidic acid (PA or 1,2-diacyl-sn-glycerol 3-phosphate) by esterifying an acyl-group to the sn-2 position of the glycerol backbone. PA is then transferred to the inner mitochondrial membrane to continue cardiolipin synthesis. Fourth, magnesium-dependent phosphatidate cytidylyltransferase catalyzes the conversion of PA into CDP-diacylglycerol. Fifth, CDP-diacylglycerol--glycerol-3-phosphate 3-phosphatidyltransferase synthesizes phosphatidylglycerophosphate (PGP). Sixth, phosphatidylglycerophosphatase and protein-tyrosine phosphatase dephosphorylates PGP to form phosphatidylglycerol (PG). Last, cardiolipin synthase catalyzes the synthesis of cardiolipin by transferring a phosphatidyl group from a second CDP-diacylglycerol to PG. It requires a divalent metal cation cofactor.

References
PMID 3027100, PMID 3755721, PMID 3015943, PMID 1721057, PMID 16682971, PMID 16141072